Cardiolipin Biosynthesis CL(8:0/i-14:0/22:0/25:0) (SMP0386765)

Organism: Homo sapiens
Category: Metabolite Pathway / Metabolic

Reactions among these elements:
1. Dihydroxyacetone phosphate + NADH => Glycerol 3-phosphate + NAD; catalyst: Glycerol-3-phosphate dehydrogenase [NAD(+)], cytoplasmic (GPD1)
2. Octanoyl-CoA + Glycerol 3-phosphate => Coenzyme A + LysoPA(8:0/0:0); catalyst: Glycerol-3-phosphate acyltransferase (GPAM)
3. LysoPA(8:0/0:0) + Isotetradecanoyl-CoA => Coenzyme A + PA(8:0/i-14:0); catalyst: 1-Acyl-sn-glycerol-3-phosphate acyltransferase epsilon

Proteins:
Glycerol-3-phosphate dehydrogenase [NAD(+)], cytoplasmic (GPD1, P21695); 1-Acyl-sn-glycerol-3-phosphate acyltransferase epsilon (AGPAT5, Q9NUQ2); Phosphatidate cytidylyltransferase 2 (CDS2, O95674); CDP-diacylglycerol--glycerol-3-phosphate 3-phosphatidyltransferase, mitochondrial (PGS1, Q32NB8); Phosphatidylglycerophosphatase and protein-tyrosine phosphatase 1 (PTPMT1, Q8WUK0); Cardiolipin synthase (CRLS1, Q9UJA2); Glycerol-3-phosphate acyltransferase

Genes in the diagram:
GPAM

Metabolites:
CDP-DG(22:0/25:0); Coenzyme A; Cytidine monophosphate; Cytidine triphosphate; Dihydroxyacetone phosphate; Glycerol 3-phosphate; Hydrogen Ion; Isotetradecanoyl-CoA; LysoPA(8:0/0:0); NAD; NADH; Octanoyl-CoA; PA(8:0/i-14:0); PG(16:0/16:0); Phosphate; Pyrophosphate; Water

Description:
Cardiolipin (CL) is an important component of the inner mitochondrial membrane where it constitutes about 20% of the total lipid composition. It is essential for the optimal function of numerous enzymes that are involved in mitochondrial energy metabolism (Wikipedia). Cardiolipin biosynthesis occurs mainly in the mitochondria, but there also exists an alternative synthesis route for CDP-diacylglycerol that takes place in the endoplasmic reticulum. This second route may supplement this pathway. All membrane-localized enzymes are coloured dark green in the image. First, dihydroxyacetone phosphate (or glycerone phosphate) from glycolysis is used by the cytosolic enzyme glycerol-3-phosphate dehydrogenase [NAD(+)] to synthesize sn-glycerol 3-phosphate. Second, the mitochondrial outer membrane enzyme glycerol-3-phosphate acyltransferase esterifies an acyl-group to the sn-1 position of sn-glycerol 3-phosphate to form 1-acyl-sn-glycerol 3-phosphate (lysophosphatidic acid or LPA). Third, the enzyme 1-acyl-sn-glycerol-3-phosphate acyltransferase converts LPA into phosphatidic acid (PA or 1,2-diacyl-sn-glycerol 3-phosphate) by esterifying an acyl-group to the sn-2 position of the glycerol backbone. PA is then transferred to the inner mitochondrial membrane to continue cardiolipin synthesis. Fourth, magnesium-dependent phosphatidate cytidylyltransferase catalyzes the conversion of PA into CDP-diacylglycerol. Fifth, CDP-diacylglycerol--glycerol-3-phosphate 3-phosphatidyltransferase synthesizes phosphatidylglycerophosphate (PGP). Sixth, phosphatidylglycerophosphatase and protein-tyrosine phosphatase dephosphorylates PGP to form phosphatidylglycerol (PG). Last, cardiolipin synthase catalyzes the synthesis of cardiolipin by transferring a phosphatidyl group from a second CDP-diacylglycerol to PG. It requires a divalent metal cation cofactor.

References:
PMID 16678169, PMID 21173190, PMID 22409430, PMID 18238778, PMID 24549054, PMID 7772607, PMID 14702039, PMID 17974005